Arabidopsis_lyrata_SEED_model (dengxiao01/model_contorl): itaconate biosynthesis I
Organism: Arabidopsis lyrata
3 reactions.
The model file names no subsystems; reactions are grouped by the subsystem or pathway that their identifiers have in BiGG, VMH, KEGG or MetaCyc, so a group may be only a fragment of its pathway.

reaction | equation | compartment | EC | gene rule | PMID
rxn30639_d0: CisAconEquiv | cis-Aconitate [stroma_0] <=> cis-Aconitate [cytosol_0] | several | - | unknown gene | -
rxn30639_m0: CisAconEquiv | cis-Aconitate [mitochondria_0] <=> cis-Aconitate [cytosol_0] | several | - | unknown gene | -
rxn30639_x0: CisAconEquiv | cis-Aconitate [peroxisome_0] <=> cis-Aconitate [cytosol_0] | several | - | unknown gene | -